One subsystem of Aliivibrio_sp_A13_bc59_testmultiplegenomes (TheMEMOLab/SalmonMicrobialGenomeAtlas_SMGA), a genome-scale metabolic model of an organism or community that the file does not name: 17 reactions and 19 genes.
The model file names no subsystems; reactions are grouped by the subsystem or pathway that their identifiers have in BiGG, VMH, KEGG or MetaCyc, so a group may be only a fragment of its pathway.

reaction | equation | compartment | EC | gene rule | PMID
ATP D ribose 5 phosphotransferase | ATP + D-Ribose => H+ + ADP + Alpha-D-Ribose 5-phosphate | cytosol | 2.7.1.15 | Aliivibrio_sp._A13_bc59__testmultiplegenomes.RAST.CDS.1104 | -
ATP D ribose 5 phosphate diphosphotransferase | ATP + Alpha-D-Ribose 5-phosphate <=> H+ + AMP + 5-Phospho-alpha-D-ribose 1-diphosphate | cytosol | 2.7.6.1 | Aliivibrio_sp._A13_bc59__testmultiplegenomes.RAST.CDS.339 | -
D ribose 5 phosphate aldose ketose isomerase | Alpha-D-Ribose 5-phosphate <=> D-Ribulose 5-phosphate | cytosol | 5.3.1.6 | Aliivibrio_sp._A13_bc59__testmultiplegenomes.RAST.CDS.1824 | -
D Ribulose 5 phosphate 3 epimerase | D-Ribulose 5-phosphate <=> D-Xylulose 5-phosphate | cytosol | 5.1.3.1 | Aliivibrio_sp._A13_bc59__testmultiplegenomes.RAST.CDS.2031 | -
Sedoheptulose 7 phosphate D glyceraldehyde 3 phosphate glycolaldehyde transferase | Glyceraldehyde 3-phosphate + Sedoheptulose 7-phosphate <=> Alpha-D-Ribose 5-phosphate + D-Xylulose 5-phosphate | cytosol | 2.2.1.1 | Aliivibrio_sp._A13_bc59__testmultiplegenomes.RAST.CDS.3829 or Aliivibrio_sp._A13_bc59__testmultiplegenomes.RAST.CDS.1865 | -
D Ribose 1 5 phosphomutase | Alpha-D-Ribose 1-phosphate <=> Alpha-D-Ribose 5-phosphate | cytosol | 5.4.2.2, 5.4.2.7 | Aliivibrio_sp._A13_bc59__testmultiplegenomes.RAST.CDS.64 | -
ATP 2 dehydro 3 deoxy D gluconate 6 phosphotransferase | ATP + 2-Dehydro-3-deoxy-D-gluconate => H+ + ADP + 2-Dehydro-3-deoxy-D-gluconate 6-phosphate | cytosol | 2.7.1.178, 2.7.1.45 | Aliivibrio_sp._A13_bc59__testmultiplegenomes.RAST.CDS.3562 or Aliivibrio_sp._A13_bc59__testmultiplegenomes.RAST.CDS.3391 | -
2 dehydro 3 deoxy D gluconate 6 phosphate D glyceraldehyde 3 phosphate lyase | 2-Dehydro-3-deoxy-D-gluconate 6-phosphate => Pyruvate + Glyceraldehyde 3-phosphate | cytosol | 4.1.2.-, 4.1.2.14 | Aliivibrio_sp._A13_bc59__testmultiplegenomes.RAST.CDS.3563 or Aliivibrio_sp._A13_bc59__testmultiplegenomes.RAST.CDS.860 or Aliivibrio_sp._A13_bc59__testmultiplegenomes.RAST.CDS.3392 or Aliivibrio_sp._A13_bc59__testmultiplegenomes.RAST.CDS.2407 | -
2 deoxy D ribose 5 phosphate acetaldehyde lyase D glyceraldehyde 3 phosphate forming | 2-Deoxy-D-ribose 5-phosphate <=> Acetaldehyde + Glyceraldehyde 3-phosphate | cytosol | 4.1.2.4 | Aliivibrio_sp._A13_bc59__testmultiplegenomes.RAST.CDS.62 | -
sedoheptulose 7 phosphate D glyceraldehyde 3 phosphate glyceronetransferase | Glyceraldehyde 3-phosphate + Sedoheptulose 7-phosphate <=> D-Fructose 6-phosphate + D-Erythrose 4-phosphate | cytosol | 2.2.1.2 | Aliivibrio_sp._A13_bc59__testmultiplegenomes.RAST.CDS.3830 | -
ATP D Gluconate 6 phosphotransferase | ATP + D-Gluconate => H+ + ADP + 6-Phospho-D-gluconate | cytosol | 2.7.1.12 | Aliivibrio_sp._A13_bc59__testmultiplegenomes.RAST.CDS.858 | -
6 phospho D gluconate NADP plus 2 oxidoreductase decarboxylating | NADP+ + 6-Phospho-D-gluconate => CO2 + NADPH + D-Ribulose 5-phosphate | cytosol | 1.1.1.351, 1.1.1.44 | Aliivibrio_sp._A13_bc59__testmultiplegenomes.RAST.CDS.4183 or Aliivibrio_sp._A13_bc59__testmultiplegenomes.RAST.CDS.4183 | -
6 Phospho D gluconate hydro lyase2 dehydro 3 deoxy 6 phospho D gluconate forming | 6-Phospho-D-gluconate => H2O + 2-Dehydro-3-deoxy-D-gluconate 6-phosphate | cytosol | 4.2.1.12 | Aliivibrio_sp._A13_bc59__testmultiplegenomes.RAST.CDS.857 | -
6 Phospho D gluconate hydro lyase2 dehydro 3 deoxy 6 phospho D gluconate forming | 6-Phospho-D-gluconate => H2O + 2-Dehydro-3-deoxy-D-galactonate 6-phosphate | cytosol | 4.2.1.12 | Aliivibrio_sp._A13_bc59__testmultiplegenomes.RAST.CDS.857 | -
6 Phospho D glucono 1 5 lactone lactonohydrolase | H2O + 6-phospho-D-glucono-1,5-lactone => H+ + 6-Phospho-D-gluconate | cytosol | 3.1.1.31 | Aliivibrio_sp._A13_bc59__testmultiplegenomes.RAST.CDS.4184 | -
2 deoxy D ribose 1 phosphate 1 5 phosphomutase | 2-Deoxy-D-ribose 1-phosphate <=> 2-Deoxy-D-ribose 5-phosphate | cytosol | 5.4.2.7 | Aliivibrio_sp._A13_bc59__testmultiplegenomes.RAST.CDS.64 | -
R02750 | H+ + ADP + 2-Deoxy-D-ribose 5-phosphate <=> ATP + Deoxyribose | cytosol | 2.7.1.15 | Aliivibrio_sp._A13_bc59__testmultiplegenomes.RAST.CDS.1104 | -

Subsystem: Pentose phosphate pathway